Heme synthesis in Staphylococcus aureus subsp aureus CIG1165
Subsystem of AGORA2 Staphylococcus aureus subsp aureus CIG1165, a genome-scale metabolic model of Staphylococcus aureus subsp aureus CIG1165, version 2.01. It holds 10 reactions and 10 genes.

1. glutamate-1-semialdehyde aminotransferase, EC 5.4.3.8
   L-Glutamate 1-semialdehyde <-> 5-Amino-4-oxopentanoate  (cytosol)
   Genes: DH41_RS15220 or DH41_RS16550

2. Porphobilinogen Synthase, EC 4.2.1.24
   2 5-Amino-4-oxopentanoate -> 2 Water + proton + Porphobilinogen  (cytosol)
   Genes: DH41_RS15225

3. Hydroxymethylbilane Synthase, EC 2.5.1.61, 4.3.1.8
   Water + 4 Porphobilinogen -> Hydroxymethylbilane + 4 Ammonium  (cytosol)
   Genes: DH41_RS15235

4. Uroporphyrinogen-Iii Synthase, EC 4.2.1.75
   Hydroxymethylbilane -> Water + Uroporphyrinogen III  (cytosol)
   Genes: DH41_RS15230

5. Uroporphyrinogen Decarboxylase (Uroporphyrinogen Iii), EC 4.1.1.37
   4 proton + Uroporphyrinogen III -> 4 Carbon dioxide + Coproporphyrinogen III  (cytosol)
   Genes: DH41_RS16020

6. Coproporphyrinogen Oxidase (O2 Required), EC 1.3.3.3
   Coproporphyrinogen III + 2 proton + O2 -> 2 Carbon dioxide + 2 Water + Protoporphyrinogen IX  (cytosol)
   Genes: DH41_RS14800

7. protoporphyrin hydrolase, EC 1.3.3.4
   3 O2 + 2 Protoporphyrinogen IX -> 6 Water + 2 Protoporphyrin  (cytosol)
   Genes: DH41_RS16010

8. Ferrochelatase, Cytosol
   Fe2+ + Protoporphyrin -> 2 proton + Protoheme  (cytosol)
   Genes: DH41_RS16015

9. Heme O synthase, EC 2.5.1.-
   Farnesyl diphosphate + Water + Protoheme -> Heme O + Diphosphate  (cytosol)
   Genes: DH41_RS12165

10. uroporphyrinogen decarboxylase (uroporphyrinogen I), EC 4.1.1.37
   UroporphyrinogenI + 4 proton -> 4 Carbon dioxide + Coproporphyrinogen I  (cytosol)
   Genes: DH41_RS16020